Geraniol degradation in Escherichia coli KTE133
Subsystem of AGORA2 Escherichia coli KTE133, a genome-scale metabolic model of Escherichia coli KTE133, version 2.01. It holds 4 reactions and 9 genes.

- Geranyl diphosphate + Water <=> (3R)-Linalool + Diphosphate in the cytosol. geranyl-diphosphate diphosphate-lyase [(3R)-linalool-forming], encoded by WP_001295939.1 or WIW_RS17890.
- Water + Nicotinamide adenine dinucleotide + trans-Citral <=> Geranic acid + 2 proton + Nicotinamide adenine dinucleotide - reduced in the cytosol. geranial:NAD+ oxidoreductase, encoded by WP_001289178.1 or WIW_RS05660 or WP_000799949.1.
- 3-Hydroxy-5-methylhex-4-enoyl-CoA + Nicotinamide adenine dinucleotide <=> 5-Methyl-3-oxo-4-hexenoyl-CoA + proton + Nicotinamide adenine dinucleotide - reduced in the cytosol. 3-hydroxy-5-methylhex-4-enoyl-CoA:NAD+ oxidoreductase, encoded by WIW_RS10995 or WIW_RS03530.
- 3-Hydroxy-3-(4-methylpent-3-en-1-yl)glutaryl-CoA <=> 7-Methyl-3-oxo-6-octenoyl-CoA + Acetate in the cytosol. 3-hydroxy-3-(4-methylpent-3-en-1-yl)glutaryl-CoA acetate-lyase, encoded by WIW_RS06730 or WP_000224714.1.

Genes: WP_001295939.1, WIW_RS17890, WP_001289178.1, WIW_RS05660, WP_000799949.1, WIW_RS10995, WIW_RS03530, WIW_RS06730, WP_000224714.1